output (mishakula-group/BioEMMA_article): ethanol degradation I
Organism: an organism or community that the file does not name
20 reactions and 14 genes.

reaction | equation | compartment | EC | gene rule | PMID
rxn00543_c0: Ethanol:NAD+ oxidoreductase | NAD + Ethanol ⇌ H+ + NADH + Acetaldehyde | cytosol | 1.1.1.1 | BJKHBEAE_00851 or BJKHBEAE_01254 or BJKHBEAE_01515 or BJKHBEAE_02963 or BJKHBEAE_03171 or BJKHBEAE_03370 or BJKHBEAE_03868 | -
rxn00171_c0: acetaldehyde:NAD+ oxidoreductase (CoA-acetylating) | NAD + CoA + Acetaldehyde ⇌ H+ + NADH + Acetyl-CoA | cytosol | 1.2.1.10 | BJKHBEAE_01252 or BJKHBEAE_01515 or BJKHBEAE_03365 | -
rxn00763_c0: Glycerol:NAD+ oxidoreductase | NAD + Glycerol ⇌ H+ + NADH + D-Glyceraldehyde | cytosol | 1.1.1.1 | BJKHBEAE_00207 or BJKHBEAE_00851 or BJKHBEAE_01254 or BJKHBEAE_01515 or BJKHBEAE_02485 or BJKHBEAE_02963 or BJKHBEAE_03171 or BJKHBEAE_03370 or BJKHBEAE_03497 or BJKHBEAE_03506 or BJKHBEAE_03808 or BJKHBEAE_03868 | -
rxn00869_c0: butanal:NAD+ oxidoreductase (CoA-acylating) | NAD + CoA + Butanal ⇌ H+ + NADH + Butyryl-CoA | cytosol | 1.2.1.10 | BJKHBEAE_01252 or BJKHBEAE_01515 or BJKHBEAE_03365 | -
rxn01530_c0: Retinol:NAD+ oxidoreductase | NAD + Retinol ⇌ H+ + NADH + Retinal | cytosol | 1.1.1.1 | BJKHBEAE_00851 or BJKHBEAE_01254 or BJKHBEAE_01515 or BJKHBEAE_02963 or BJKHBEAE_03171 or BJKHBEAE_03370 or BJKHBEAE_03868 | -
rxn01608_c0: (R)-Mevalonate:NAD+ oxidoreductase | NADH + Mevaldate → NAD + Mevalonic acid | cytosol | 1.1.1.1 | BJKHBEAE_00851 or BJKHBEAE_01254 or BJKHBEAE_01515 or BJKHBEAE_02963 or BJKHBEAE_03171 or BJKHBEAE_03370 or BJKHBEAE_03868 | -
rxn01710_c0: Propane-1,3-diol:NAD+ 1-oxidoreductase | H+ + NADH + Propanal ⇌ NAD + Optal | cytosol | 1.1.1.1 | BJKHBEAE_00851 or BJKHBEAE_01254 or BJKHBEAE_01515 or BJKHBEAE_02963 or BJKHBEAE_03171 or BJKHBEAE_03370 or BJKHBEAE_03868 | -
rxn01902_c0: Phenylethylalcohol:NAD+ oxidoreductase | NAD + 2-phenylethanol ⇌ H+ + NADH + alpha-Tolualdehyde | cytosol | 1.1.1.1 | BJKHBEAE_00851 or BJKHBEAE_01254 or BJKHBEAE_01515 or BJKHBEAE_02963 or BJKHBEAE_03171 or BJKHBEAE_03370 or BJKHBEAE_03868 | -
rxn02996_c0: 4-Hydroxyphenylethanol:NAD+ oxidoreductase | NAD + Tyrosol ⇌ H+ + NADH + 4-Hydroxyphenylacetaldehyde | cytosol | 1.1.1.1 | BJKHBEAE_00851 or BJKHBEAE_01254 or BJKHBEAE_01515 or BJKHBEAE_02963 or BJKHBEAE_03171 or BJKHBEAE_03370 or BJKHBEAE_03868 | -
rxn03282_c0: rxn03282 | NAD + 5beta-Cholestane-3alpha,7alpha,26-triol ⇌ H+ + NADH + 3alpha,7alpha-Dihydroxy-5beta-cholestan-26-al | cytosol | 1.1.1.1 | BJKHBEAE_00851 or BJKHBEAE_01254 or BJKHBEAE_01515 or BJKHBEAE_02963 or BJKHBEAE_03171 or BJKHBEAE_03370 or BJKHBEAE_03868 | -
rxn03333_c0: 3,4-Dihydroxyphenylethyleneglycol:NAD+ oxidoreductase | NAD + 3,4-Dihydroxyphenylethyleneglycol ⇌ H+ + NADH + 3,4-Dihydroxymandelaldehyde | cytosol | 1.1.1.1 | BJKHBEAE_00851 or BJKHBEAE_01254 or BJKHBEAE_01515 or BJKHBEAE_02963 or BJKHBEAE_03171 or BJKHBEAE_03370 or BJKHBEAE_03868 | -
rxn03955_c0: 3-Methylbutanol:NAD(P) oxidoreductase | NAD + Isoamyl alcohol ⇌ H+ + NADH + 3-Methylbutanal | cytosol | 1.1.1.1 | BJKHBEAE_00851 or BJKHBEAE_01254 or BJKHBEAE_01515 or BJKHBEAE_02963 or BJKHBEAE_03171 or BJKHBEAE_03370 or BJKHBEAE_03868 | -
rxn04726_c0: 1-hydroxymethylnaphthalene:NAD+ oxidoreductase | NAD + 1-Naphthalenemethanol ⇌ H+ + NADH + 1-Naphthaldehyde | cytosol | 1.1.1.1 | BJKHBEAE_00851 or BJKHBEAE_01254 or BJKHBEAE_01515 or BJKHBEAE_02963 or BJKHBEAE_03171 or BJKHBEAE_03370 or BJKHBEAE_03868 | -
rxn04736_c0: (2-naphthyl)methanol:NAD+ oxidoreductase | NAD + (2-Naphthyl)methanol ⇌ H+ + NADH + 2-Naphthaldehyde | cytosol | 1.1.1.1 | BJKHBEAE_00851 or BJKHBEAE_01254 or BJKHBEAE_01515 or BJKHBEAE_02963 or BJKHBEAE_03171 or BJKHBEAE_03370 or BJKHBEAE_03868 | -
rxn04908_c0: Trichloroethanol:NAD+ oxidoreductase | H+ + NADH + Chloral hydrate → H2O + NAD + Trichloroethanol | cytosol | 1.1.1.1 | BJKHBEAE_00851 or BJKHBEAE_01254 or BJKHBEAE_01515 or BJKHBEAE_02963 or BJKHBEAE_03171 or BJKHBEAE_03370 or BJKHBEAE_03868 | -
rxn11809_c0: alcophosphamide:NAD+ oxidoreductase | H+ + NADH + Aldophosphamide ⇌ NAD + Alcophosphamide | cytosol | 1.1.1.1 | BJKHBEAE_00851 or BJKHBEAE_01254 or BJKHBEAE_01515 or BJKHBEAE_02963 or BJKHBEAE_03171 or BJKHBEAE_03370 or BJKHBEAE_03868 | -
rxn11834_c0: 2-phenyl-1,3-propanediol monocarbamate:NAD+ oxidoreductase | NAD + 2-Phenyl-1,3-propanediol monocarbamate ⇌ H+ + NADH + 3-Carbamoyl-2-phenylpropionaldehyde | cytosol | 1.1.1.1 | BJKHBEAE_00851 or BJKHBEAE_01254 or BJKHBEAE_01515 or BJKHBEAE_02963 or BJKHBEAE_03171 or BJKHBEAE_03370 or BJKHBEAE_03868 | -
rxn11838_c0: 4-hydroxy-5-phenyltetrahydro-1,3-oxazin-2-one:NAD+ oxidoreductase | NAD + 4-Hydroxy-5-phenyltetrahydro-1,3-oxazin-2-one ⇌ H+ + NADH + 5-Phenyl-1,3-oxazinane-2,4-dione | cytosol | 1.1.1.1 | BJKHBEAE_00851 or BJKHBEAE_01254 or BJKHBEAE_01515 or BJKHBEAE_02963 or BJKHBEAE_03171 or BJKHBEAE_03370 or BJKHBEAE_03868 | -
rxn14054_c0: trans-3-Chloro-2-propene-1-ol:NAD+ oxidoreductase | NAD + trans-3-Chloro-2-propene-1-ol ⇌ H+ + NADH + 3-Chloroallyl aldehyde | cytosol | 1.1.1.1 | BJKHBEAE_00851 or BJKHBEAE_01254 or BJKHBEAE_01515 or BJKHBEAE_02963 or BJKHBEAE_03171 or BJKHBEAE_03370 or BJKHBEAE_03868 | -
rxn14089_c0: cis-3-Chloro-2-propene-1-ol:NAD+ oxidoreductase | NAD + cis-3-Chloro-2-propene-1-ol ⇌ H+ + NADH + cis-3-Chloroallyl aldehyde | cytosol | 1.1.1.1 | BJKHBEAE_00851 or BJKHBEAE_01254 or BJKHBEAE_01515 or BJKHBEAE_02963 or BJKHBEAE_03171 or BJKHBEAE_03370 or BJKHBEAE_03868 | -

Genes: BJKHBEAE_01252, BJKHBEAE_01515, BJKHBEAE_03365, BJKHBEAE_00851, BJKHBEAE_01254, BJKHBEAE_02963, BJKHBEAE_03171, BJKHBEAE_03370, BJKHBEAE_03868, BJKHBEAE_00207, BJKHBEAE_02485, BJKHBEAE_03497, BJKHBEAE_03506, BJKHBEAE_03808